One subsystem of MGYG000317366.gff (ParkinsonLab/ChickenGIT_modeling), a genome-scale metabolic model of an organism or community that the file does not name: 4 reactions and 2 genes.

1. ATP phosphohydrolase (protein-secreting), EC 7.6.2.2, 3.6.3.44
   H2O + ATP -> Phosphate + H+ + ADP  (cytosol)
   Genes: MGYG000317366_11_18032_17319 or MGYG000317366_8_5441_3792

2. Teichoic acid (unsubstituted) export, EC 7.5.2.4, 3.6.3.40
   Prenol-45n teichoic acid + Peptidoglycan polymer (n-1 subunits) <-> H+ + Undecaprenylphosphate + glycerol teichoic acid (n=45), linked, unsubstituted  (cytosol)
   Genes: MGYG000317366_11_18032_17319

3. Teichoic acid (glucose substituted) export, EC 7.5.2.4, 3.6.3.40
   Peptidoglycan polymer (n-1 subunits) + Prenol-45n teichoic acid-glucose substituted <-> H+ + Undecaprenylphosphate + glycerol teichoic acid (n=45), linked, glucose substituted  (cytosol)
   Genes: MGYG000317366_11_18032_17319

4. Teichoic acid (D-alanine substituted) export, EC 7.5.2.4, 3.6.3.40
   Peptidoglycan polymer (n-1 subunits) + Prenol-45n teichoic acid-alanine substituted <-> H+ + Undecaprenylphosphate + glycerol teichoic acid (n=45), linked, D-ala substituted  (cytosol)
   Genes: MGYG000317366_11_18032_17319

Subsystem: poly(glycerol phosphate) wall teichoic acid biosynthesis